One subsystem of EMBL GEMs Turicibacter sanguinis 2789STDY5834851, a genome-scale metabolic model of Turicibacter sanguinis 2789STDY5834851: 94 reactions and 45 genes.
The model file names no subsystems; reactions are grouped by the subsystem or pathway that their identifiers have in BiGG, VMH, KEGG or MetaCyc, so a group may be only a fragment of its pathway.

reaction | equation | compartment | EC | gene rule | PMID
2',3'-cyclic-nucleotide phosphodiesterase (UMP) (periplasm) | 2',3'-Cyclic UMP + H2O → 3'-UMP + H+ | periplasm | 3.1.4.16 | WP_055275724.1 | -
3'-nucleotidase (UMP) (periplasm) | 3'-UMP + H2O → Phosphate + Uridine | periplasm | 3.1.3.6 | WP_055275724.1 | -
2',3'-cyclic-nucleotide phosphodiesterase (CMP) (periplasm) | 2',3'-Cyclic CMP + H2O → 3'-cmp + H+ | periplasm | 3.1.4.16 | WP_055275724.1 | -
3'-nucleotidase (CMP) (periplasm) | 3'-cmp + H2O → Cytidine + Phosphate | periplasm | 3.1.3.6 | WP_055275724.1 | -
2',3'-cyclic-nucleotide phosphodiesterase (AMP) (periplasm) | 2',3'-Cyclic AMP + H2O → 3'-AMP + H+ | periplasm | 3.1.4.16 | WP_055275724.1 | -
3'-nucleotidase (AMP) (periplasm) | 3'-AMP + H2O → Adenosine + Phosphate | periplasm | 3.1.3.6 | WP_055275724.1 | -
2',3'-cyclic-nucleotide phosphodiesterase (GMP) (periplasm) | 2',3'-Cyclic GMP + H2O → 3'-GMP + H+ | periplasm | 3.1.4.16 | WP_055275724.1 | -
3'-nucleotidase (GMP) (periplasm) | 3'-GMP + H2O → Guanosine + Phosphate | periplasm | 3.1.3.6 | WP_055275724.1 | -
Adenylate kinase | AMP + ATP ⇌ 2 ADP | cytosol | 2.7.4.3 | WP_055242991.1 | -
Adenylate cyclase | ATP → CAMP + Diphosphate | cytosol | 4.6.1.1 | WP_055277529.1 | -
3',5'-cyclic-nucleotide phosphodiesterase | CAMP + H2O → AMP + H+ | cytosol | 3.1.4.53 | WP_055275501.1 or WP_055277198.1 | -
ADPribose diphosphatase | ADPribose + H2O → AMP + 2 H+ + Alpha-D-Ribose 5-phosphate | cytosol | 3.6.1.13 | WP_055242202.1 or WP_055243357.1 or WP_055243456.1 | -
ATP amine hydrolysis (spontaneous) | ATP + H+ + H2O → ITP + Ammonium | cytosol | 3.5.4.18 | none (spontaneous) | -
Nucleoside-triphosphatase (ITP) | H2O + ITP → H+ + IDP + Phosphate | cytosol | 3.6.1.5 | WP_055242125.1 or WP_055276199.1 | -
Nucleoside triphosphate pyrophosphorylase (itp) | H2O + ITP → H+ + IMP + Diphosphate | cytosol | 3.6.1.8 | WP_055277030.1 | -
5'-nucleotidase (IMP) | H2O + IMP → Inosine + Phosphate | cytosol | 3.1.3.5 | WP_055276054.1 | -
Insosine kinase | ATP + Inosine → ADP + H+ + IMP | cytosol | 2.7.1.73 | - | -
Cytidylate kinase (CMP) | ATP + CMP ⇌ ADP + CDP | cytosol | 2.7.4.25 | WP_055242051.1 | -
Ribonucleoside-diphosphate reductase (CDP) | CDP + Reduced thioredoxin → DCDP + H2O + Oxidized thioredoxin | cytosol | 1.17.4.1 | WP_055244841.1 | -
Cytidylate kinase (dCMP) | ATP + DCMP ⇌ ADP + DCDP | cytosol | 2.7.4.25 | WP_055242051.1 | -
Nucleoside-diphosphate kinase (ATP:dCDP) | ATP + DCDP ⇌ ADP + DCTP | cytosol | 2.7.4.6 | - | -
Nucleoside triphosphate pyrophosphorylase (dctp) | DCTP + H2O → DCMP + H+ + Diphosphate | cytosol | 3.6.1.65 | WP_055242202.1 or WP_055277030.1 | -
5'-nucleotidase (dCMP) | DCMP + H2O → Deoxycytidine + Phosphate | cytosol | 3.1.3.89 | WP_055275724.1 or WP_055276054.1 | -
Deoxycytidine deaminase | Deoxycytidine + H+ + H2O → Deoxyuridine + Ammonium | cytosol | 3.5.4.5 | WP_055276331.1 or WP_082411221.1 | -
Deoxyuridine kinase (ATP:Deoxyuridine) | ATP + Deoxyuridine → ADP + DUMP + H+ | cytosol | 2.7.1.21 | WP_055244332.1 | -
5'-nucleotidase (dUMP) | DUMP + H2O → Deoxyuridine + Phosphate | cytosol | 3.1.3.89 | WP_055275724.1 or WP_055276054.1 or WP_055276920.1 | -
Deoxyuridine phosphorylase | Deoxyuridine + Phosphate ⇌ 2-Deoxy-D-ribose 1-phosphate + Uracil | cytosol | 2.4.2.4 | WP_055242000.1 or WP_055242020.1 | -
Purine-nucleoside phosphorylase (Deoxyadenosine) | Deoxyadenosine + Phosphate ⇌ 2-Deoxy-D-ribose 1-phosphate + Adenine | cytosol | 2.4.2.1 | WP_055242000.1 | -
Purine-nucleoside phosphorylase (Deoxyguanosine) | Deoxyguanosine + Phosphate ⇌ 2-Deoxy-D-ribose 1-phosphate + Guanine | cytosol | 2.4.2.4 | - | -
Purine-nucleoside phosphorylase (Deoxyinosine) | Deoxyinosine + Phosphate ⇌ 2-Deoxy-D-ribose 1-phosphate + Hypoxanthine | cytosol | 2.4.2.4 | - | -
Thymidine phosphorylase | Phosphate + Thymidine ⇌ 2-Deoxy-D-ribose 1-phosphate + Thymine | cytosol | 2.4.2.4 | WP_055242020.1 | -
Hypoxanthine phosphoribosyltransferase (Hypoxanthine) | Hypoxanthine + 5-Phospho-alpha-D-ribose 1-diphosphate → IMP + Diphosphate | cytosol | 2.4.2.8 | WP_055242408.1 | -
Guanine deaminase | Guanine + H+ + H2O → Ammonium + Xanthine | cytosol | 3.5.4.3 | WP_055277186.1 | -
Purine-nucleoside phosphorylase (Xanthosine) | Phosphate + Xanthosine ⇌ Alpha-D-Ribose 1-phosphate + Xanthine | cytosol | 2.4.2.1 | - | -
Purine-nucleoside phosphorylase (Adenosine) | Adenosine + Phosphate ⇌ Adenine + Alpha-D-Ribose 1-phosphate | cytosol | 2.4.2.1 | WP_055242000.1 | -
Adenine deaminase | Adenine + H+ + H2O → Hypoxanthine + Ammonium | cytosol | 3.5.4.2 | WP_055275119.1 or WP_055275825.1 | -
Adenine phosphoribosyltransferase | Adenine + 5-Phospho-alpha-D-ribose 1-diphosphate → AMP + Diphosphate | cytosol | 2.4.2.8 | WP_002294507.1 or WP_055244473.1 | -
Pyrimidine-nucleoside phosphorylase (uracil) | Phosphate + Uridine ⇌ Alpha-D-Ribose 1-phosphate + Uracil | cytosol | 2.4.2.3 | WP_055242020.1 | -
Uracil phosphoribosyltransferase | 5-Phospho-alpha-D-ribose 1-diphosphate + Uracil → Diphosphate + UMP | cytosol | 2.4.2.9 | WP_055242786.1 or WP_055243372.1 | -
5'-nucleotidase (UMP) | H2O + UMP → Phosphate + Uridine | cytosol | 3.1.3.5 | WP_055275724.1 or WP_055276054.1 or WP_055276920.1 | -
Uridine kinase  ATPUridine | ATP + Uridine → ADP + H+ + UMP | cytosol | 2.7.1.48 | WP_055243222.1 | -
UMP kinase | ATP + UMP ⇌ ADP + UDP | cytosol | 2.7.4.4 | WP_055241452.1 or WP_055242051.1 | -
Uridine kinase (GTP:Uridine) | GTP + Uridine → GDP + H+ + UMP | cytosol | 2.7.1.48 | WP_055243222.1 | -
Xanthine phosphoribosyltransferase | 5-Phospho-alpha-D-ribose 1-diphosphate + Xanthine → Diphosphate + Xanthosine 5'-phosphate | cytosol | 2.4.2.8 | WP_055276604.1 | -
5'-nucleotidase (XMP) | H2O + Xanthosine 5'-phosphate → Phosphate + Xanthosine | cytosol | 3.1.3.5 | WP_055275724.1 or WP_055276054.1 | -
Guanine phosphoribosyltransferase | Guanine + 5-Phospho-alpha-D-ribose 1-diphosphate → GMP + Diphosphate | cytosol | 2.4.2.8 | WP_002294507.1 or WP_055242408.1 or WP_055244473.1 | -
Guanylate kinase (GMP:ATP) | ATP + GMP ⇌ ADP + GDP | cytosol | 2.7.4.8 | WP_055242092.1 | -
5'-nucleotidase (GMP) | GMP + H2O → Guanosine + Phosphate | cytosol | 3.1.3.5 | WP_055275724.1 or WP_055276054.1 | -
Guanosine kinase | ATP + Guanosine → ADP + GMP + H+ | cytosol | 2.7.1.73 | - | -
Thymidylate synthase | DUMP + 5,10-Methylenetetrahydrofolate → 7,8-Dihydrofolate + DTMP | cytosol | 2.1.1.45 | - | -
DTMP kinase | ATP + DTMP ⇌ ADP + DTDP | cytosol | 2.7.4.9 | WP_055275228.1 | -
Nucleoside-diphosphate kinase (ATP:dTDP) | ATP + DTDP ⇌ ADP + DTTP | cytosol | 2.7.4.6 | - | -
Nucleoside triphosphate pyrophosphorylase (dttp) | DTTP + H2O → DTMP + H+ + Diphosphate | cytosol | 3.6.1.19 | WP_055277030.1 | -
5'-nucleotidase (dTMP) | DTMP + H2O → Phosphate + Thymidine | cytosol | 3.1.3.89 | WP_055275724.1 or WP_055276054.1 or WP_055276920.1 | -
Thymidine kinase (ATP:thymidine) | ATP + Thymidine → ADP + DTMP + H+ | cytosol | 2.7.1.21 | WP_055244332.1 | -
Uridylate kinase (dUMP) | ATP + DUMP ⇌ ADP + DUDP | cytosol | 2.7.4.9 | WP_055241452.1 or WP_055242051.1 or WP_055275228.1 | -
Nucleoside-diphosphate kinase (ATP:dUDP) | ATP + DUDP ⇌ ADP + DUTP | cytosol | 2.7.4.6 | - | -
DUTP diphosphatase | DUTP + H2O → DUMP + H+ + Diphosphate | cytosol | 3.6.1.23 | - | -
Diguanylate cyclase | 2 GTP → 2 Diphosphate + Cyclic diguanosine monophosphate | cytosol | - | WP_055275045.1 or WP_055275248.1 or WP_055275817.1 or WP_055276171.1 or WP_055276721.1 or WP_055277198.1 or WP_082411205.1 | -
GTP amine hydrolysis (spontaneous) | GTP + H+ + H2O → Ammonium + XTP | cytosol | - | none (spontaneous) | -
Nucleoside triphosphate pyrophosphorylase (xtp) | H2O + XTP → H+ + Diphosphate + Xanthosine 5'-phosphate | cytosol | 3.6.1.66 | WP_055241137.1 | -
Linear diguanylate phosphodiesterase | H2O + 5-Phosphoguanylyl(3->5)guanosine → 2 GMP + H+ | cytosol | - | - | -
Nucleoside-diphosphate kinase (ATP:GDP) | ATP + GDP ⇌ ADP + GTP | cytosol | 2.7.4.6 | - | -
Nicotinate-nucleotide adenylyltransferase | ATP + H+ + Nicotinate D-ribonucleotide ⇌ Deamino-NAD+ + Diphosphate | cytosol | 2.7.7.18 | WP_055276508.1 | -
5'-nucleotidase (CMP) | CMP + H2O → Cytidine + Phosphate | cytosol | 3.1.3.91 | WP_055275724.1 or WP_055276054.1 | -
Cytidine deaminase | Cytidine + H+ + H2O → Ammonium + Uridine | cytosol | 3.5.4.5 | WP_055276331.1 or WP_082411221.1 | -
ATP:cytidine 5'-phosphotransferase | ATP + Cytidine → ADP + CMP + H+ | cytosol | 2.7.1.48 | WP_055243222.1 | -
Cytidine kinase (GTP) | Cytidine + GTP → CMP + GDP + H+ | cytosol | 2.7.1.48 | WP_055243222.1 | -
5'-nucleotidase (AMP) | AMP + H2O → Adenosine + Phosphate | cytosol | 3.1.3.5 | WP_055275724.1 or WP_055276054.1 | -
Adenosine kinase | Adenosine + ATP → ADP + AMP + H+ | cytosol | 2.7.1.74 | WP_055277508.1 | -
Nucleoside-triphosphatase (GTP) | GTP + H2O → GDP + H+ + Phosphate | cytosol | 3.6.5.6 | WP_055242125.1 | -
Nucleoside-triphosphatase (CTP) | CTP + H2O → CDP + H+ + Phosphate | cytosol | 3.6.1.5 | WP_055242125.1 | -
Nucleoside triphosphate pyrophosphorylase (gtp) | GTP + H2O → GMP + H+ + Diphosphate | cytosol | 3.6.1.8 | WP_055243507.1 or WP_055277030.1 | -
Nucleoside triphosphate pyrophosphorylase (ctp) | CTP + H2O → CMP + H+ + Diphosphate | cytosol | 3.6.1.8 | WP_055242202.1 or WP_055277030.1 | -
Nucleoside triphosphate pyrophosphorylase (atp) | ATP + H2O → AMP + H+ + Diphosphate | cytosol | 3.6.1.8 | WP_055277030.1 | -
Pyruvate kinase(2) | H+ + Phosphoenolpyruvate + UDP → Pyruvate + UTP | cytosol | 2.7.1.40 | - | -
Nucleoside triphosphate pyrophosphorylase (utp) | H2O + UTP → H+ + Diphosphate + UMP | cytosol | 3.6.1.8 | WP_055277030.1 | -
Ribonucleoside triphosphate reductase  UTP | Reduced thioredoxin + UTP → DUTP + H2O + Oxidized thioredoxin | cytosol | 1.17.4.2 | WP_082411180.1 | -
Ribonucleoside-diphosphate reductase (ADP) | ADP + Reduced thioredoxin → DADP + H2O + Oxidized thioredoxin | cytosol | 1.17.4.1 | WP_055244841.1 | -
Deoxyadenylate kinase | ATP + DAMP ⇌ ADP + DADP | cytosol | 2.7.4.3 | WP_055242991.1 or WP_055277432.1 | -
Ribonucleoside-diphosphate reductase (GDP) | GDP + Reduced thioredoxin → DGDP + H2O + Oxidized thioredoxin | cytosol | 1.17.4.1 | WP_055244841.1 | -
Deoxyguanylate kinase (dGMP:ATP) | ATP + DGMP ⇌ ADP + DGDP | cytosol | 2.7.4.8 | WP_055242092.1 | -
Nucleoside-diphosphate kinase (ATP:dGDP) | ATP + DGDP ⇌ ADP + DGTP | cytosol | 2.7.4.6 | - | -
Nucleoside triphosphate pyrophosphorylase (dgtp) | DGTP + H2O → DGMP + H+ + Diphosphate | cytosol | 3.6.1.19 | WP_055243507.1 or WP_055277030.1 | -
5'-nucleotidase (dGMP) | DGMP + H2O → Deoxyguanosine + Phosphate | cytosol | 3.1.3.89 | WP_055275724.1 or WP_055276054.1 | -
Ribonucleoside-diphosphate reductase (UDP) | Reduced thioredoxin + UDP → DUDP + H2O + Oxidized thioredoxin | cytosol | 1.17.4.1 | WP_055244841.1 | -
Ribonucleoside triphosphate reductase  ATP | ATP + Reduced thioredoxin → DATP + H2O + Oxidized thioredoxin | cytosol | 1.17.4.2 | WP_082411180.1 | -
DATP amine hydrolysis (spontaneous) | DATP + H+ + H2O → DITP + Ammonium | cytosol | - | none (spontaneous) | -
Nucleoside triphosphate pyrophosphorylase (ditp) | DITP + H2O → DIMP + H+ + Diphosphate | cytosol | 3.6.1.66 | WP_055241137.1 or WP_055277030.1 | -
5'-nucleotidase (dIMP) | DIMP + H2O → Deoxyinosine + Phosphate | cytosol | - | WP_055276054.1 | -
Nucleoside triphosphate pyrophosphorylase (datp) | DATP + H2O → DAMP + H+ + Diphosphate | cytosol | 3.6.1.19 | WP_055277030.1 | -
5'-nucleotidase (dAMP) | DAMP + H2O → Deoxyadenosine + Phosphate | cytosol | 3.1.3.89 | WP_055275724.1 or WP_055276054.1 | -
Ribonucleoside triphosphate reductase  GTP | GTP + Reduced thioredoxin → DGTP + H2O + Oxidized thioredoxin | cytosol | 1.17.4.2 | WP_082411180.1 | -
Ribonucleoside triphosphate reductase  CTP | CTP + Reduced thioredoxin → DCTP + H2O + Oxidized thioredoxin | cytosol | 1.17.4.2 | WP_082411180.1 | -

Subsystem: Nucleotide Salvage Pathway